0349f526-7816-4a7d-9967-1f75dd9ff00a (blhansen/GEM_method_review): Galactose metabolism
Organism: an organism or community that the file does not name
4 reactions and 8 genes.
The model file names no subsystems; reactions are grouped by the subsystem or pathway that their identifiers have in BiGG, VMH, KEGG or MetaCyc, so a group may be only a fragment of its pathway.

- D-galactose + proton + NADPH(4-) ⇌ galactitol + NADP(3-) in the cytoplasm. D-Galactose:NADP+ 1-oxidoreductase (EC 1.1.1.21), encoded by HGNC:380 or HGNC:381.
- alpha-D-glucose 1-phosphate(2-) + proton + UTP(4-) ⇌ diphosphate(3-) + UDP-D-glucose(2-) in the cytoplasm. UTP-glucose-1-phosphate uridylyltransferase, encoded by HGNC:12527 or HGNC:12527.
- water + lactose → D-galactose + D-glucopyranose in the extracellular space. b-galactosidase, extracellular (EC 3.2.1.108, 3.2.1.23), encoded by HGNC:4298 or HGNC:6530.
- D-glucopyranose + UDP-D-galactose(2-) → proton + lactose + UDP(3-) in the Golgi apparatus. UDPgalactose:D-glucose 4-beta-D-galactosyltransferase, Golgi apparatus (EC 2.4.1.22), encoded by (HGNC:6480 and HGNC:924) or HGNC:925.

Genes: HGNC:380, HGNC:381, HGNC:12527, HGNC:4298, HGNC:6530, HGNC:6480, HGNC:924, HGNC:925